One subsystem of MEint283_SEED_model (celawson87/reverseEcology), a genome-scale metabolic model of an organism or community that the file does not name: 6 reactions and 8 genes.
The model file names no subsystems; reactions are grouped by the subsystem or pathway that their identifiers have in BiGG, VMH, KEGG or MetaCyc, so a group may be only a fragment of its pathway.

1. L-Aspartic acid:oxygen oxidoreductase (deaminating), EC 1.4.3.16
   L-Aspartate + H2O + O2 => Oxaloacetate + NH3 + H2O2  (cytosol_0)
   Genes: kb|g.261688.CDS.38

2. L-Aspartate:2-oxoglutarate aminotransferase, EC 2.6.1.1
   L-Aspartate + 2-Oxoglutarate <=> Oxaloacetate + L-Glutamate  (cytosol_0)
   Genes: kb|g.261688.CDS.481

3. L-Glutamate:ammonia ligase (ADP-forming), EC 6.3.1.2
   ATP + NH3 + L-Glutamate => H+ + Phosphate + L-Glutamine + ADP  (cytosol_0)
   Genes: kb|g.261688.CDS.729 or kb|g.261688.CDS.269

4. 4-Aminobutanoate:2-oxoglutarate aminotransferase, EC 2.6.1.19
   GABA + 2-Oxoglutarate <=> 4-Oxobutanoate + L-Glutamate  (cytosol_0)
   Genes: kb|g.261688.CDS.569

5. L-Citrulline:L-aspartate ligase (AMP-forming), EC 6.3.4.5
   ATP + L-Aspartate + Citrulline <=> AMP + L-Argininosuccinate + PPi  (cytosol_0)
   Genes: kb|g.261688.CDS.176 or kb|g.261688.CDS.739

6. L-Alanine:NAD+ oxidoreductase (deaminating), EC 1.4.1.1
   H2O + NAD + L-Alanine <=> H+ + Pyruvate + NH3 + NADH  (cytosol_0)
   Genes: kb|g.261688.CDS.693

Genes: kb|g.261688.CDS.729, kb|g.261688.CDS.269, kb|g.261688.CDS.38, kb|g.261688.CDS.481, kb|g.261688.CDS.176, kb|g.261688.CDS.739, kb|g.261688.CDS.693, kb|g.261688.CDS.569

Subsystem: Alanine, aspartate and glutamate metabolism